Pentose and glucuronate interconversions in Lactobacillus johnsonii DPC 6026
Subsystem of Lactobacillus johnsonii DPC 6026 (Tjmoutinho/Lactobacillus), a genome-scale metabolic model of Lactobacillus johnsonii DPC 6026. It holds 7 reactions and 7 genes.
The model file names no subsystems; reactions are grouped by the subsystem or pathway that their identifiers have in BiGG, VMH, KEGG or MetaCyc, so a group may be only a fragment of its pathway.

1. D-xylose aldose-ketose-isomerase, EC 5.3.1.5
   Xylose <-> D-Lyxulose  (cytosol)
   Genes: 909954_._3_._peg_._1292

2. UTP:alpha-D-glucose-1-phosphate uridylyltransferase, EC 2.7.7.9
   UTP + Glucose-1-phosphate <-> PPi + UDP-glucose  (cytosol)
   Genes: 909954_._3_._peg_._665

3. rxn05122, EC 3.2.1.67
   H2O + Digalacturonate <-> 2 D-Galacturonate  (cytosol)
   Genes: 909954_._3_._peg_._248

4. L-ribulose-5-phosphate 3-epimerase, EC 5.-.-.-, 5.1.3.1, 5.1.3.22
   L-ribulose-5-phosphate <-> L-Xylulose 5-phosphate  (cytosol)
   Genes: 909954_._3_._peg_._1354

5. L-Arabitol:NADP+ 1-oxidoreductase, EC 1.1.1.21
   NADP + L-Lyxitol <-> NADPH + H+ + L-Arabinose  (cytosol)
   Genes: 909954_._3_._peg_._1582

6. L-Arabinose aldose-ketose-isomerase, EC 5.3.1.4
   L-Arabinose <-> L-Ribulose  (cytosol)
   Genes: 909954_._3_._peg_._1298

7. L-xylulose 1-phosphate glycolaldehyde-lyase (glycerone-phosphate-forming), EC 4.1.2.19
   L-Xylulose 1-phosphate <-> Glycerone-phosphate + Glycolaldehyde  (cytosol)
   Genes: 909954_._3_._peg_._650